One subsystem of AGORA2 Enterococcus faecium 841V03, a genome-scale metabolic model of Enterococcus faecium 841V03, version 2.01: 18 reactions and 3 genes.

1. Hydrolysis of L-alanyl-L-aspartate, EC 3.4.11.23
   L-alanyl-L-aspartate + Water ⇌ L-alanine + L-aspartate  (cytosol)
   Genes: SEU_RS13210 or SEU_RS13445 or SEU_RS15970

2. Hydrolysis of L-alanyl-L-glutamine, EC 3.4.11.23
   L-alanyl-L-glutamine + Water ⇌ L-alanine + L-glutamine  (cytosol)
   Genes: SEU_RS13210 or SEU_RS13445 or SEU_RS15970

3. Hydrolysis of L-alanyl-L-glutamate, EC 3.4.11.23
   L-alanyl-L-glutamate + Water ⇌ L-alanine + L-glutamate  (cytosol)
   Genes: SEU_RS13210 or SEU_RS13445 or SEU_RS15970

4. Hydrolysis of L-alanylglycine, EC 3.4.11.23
   L-alanylglycine + Water ⇌ L-alanine + Glycine  (cytosol)
   Genes: SEU_RS13210 or SEU_RS13445 or SEU_RS15970

5. Hydrolysis of L-alanyl-L-histidine, EC 3.4.11.23
   L-alanyl-L-histidine + Water ⇌ L-alanine + L-histidine  (cytosol)
   Genes: SEU_RS13210 or SEU_RS13445 or SEU_RS15970

6. Hydrolysis of L-alanyl-L-leucine, EC 3.4.11.23
   L-alanyl-L-leucine + Water ⇌ L-alanine + L-leucine  (cytosol)
   Genes: SEU_RS13210 or SEU_RS13445 or SEU_RS15970

7. Hydrolysis of L-alanyl-L-threonine, EC 3.4.11.23
   L-alanyl-L-threonine + Water ⇌ L-alanine + L-threonine  (cytosol)
   Genes: SEU_RS13210 or SEU_RS13445 or SEU_RS15970

8. Hydrolysis of L-methionyl-L-alanine, EC 3.4.11.23
   Water + L-methionyl-L-alanine ⇌ L-alanine + L-methionine  (cytosol)
   Genes: SEU_RS13210 or SEU_RS13445 or SEU_RS15970

9. Hydrolysis of Glycyl-L-methionine, EC 3.4.11.23
   Glycyl-L-methionine + Water ⇌ Glycine + L-methionine  (cytosol)
   Genes: SEU_RS13210 or SEU_RS13445 or SEU_RS15970

10. Hydrolysis of Glycyl-L-asparagine, EC 3.4.11.23
   Glycyl-L-asparagine + Water ⇌ L-asparagine + Glycine  (cytosol)
   Genes: SEU_RS13210 or SEU_RS13445 or SEU_RS15970

11. Hydrolysis of Glycyl-L-aspartate, EC 3.4.11.23
   Glycyl-L-aspartate + Water ⇌ L-aspartate + Glycine  (cytosol)
   Genes: SEU_RS13210 or SEU_RS13445 or SEU_RS15970

12. Hydrolysis of Glycyl-L-glutamine, EC 3.4.11.23
   Glycyl-L-glutamine + Water ⇌ L-glutamine + Glycine  (cytosol)
   Genes: SEU_RS13210 or SEU_RS13445 or SEU_RS15970

13. Hydrolysis of Glycyl-L-glutamate, EC 3.4.11.23
   Glycyl-L-glutamate + Water ⇌ L-glutamate + Glycine  (cytosol)
   Genes: SEU_RS13210 or SEU_RS13445 or SEU_RS15970

14. Hydrolysis of Glycylleucine, EC 3.4.11.2
   Glycylleucine + Water ⇌ Glycine + L-leucine  (cytosol)
   Genes: SEU_RS13210 or SEU_RS13445 or SEU_RS15970

15. Hydrolysis of Glycylphenylalanine, EC 3.4.11.2
   Glycylphenylalanine + Water ⇌ Glycine + L-phenylalanine  (cytosol)
   Genes: SEU_RS13210 or SEU_RS13445 or SEU_RS15970

16. Hydrolysis of Prolylglycine, EC 3.4.13.18
   Glycylproline + Water ⇌ Glycine + L-proline  (cytosol)
   Genes: SEU_RS13210 or SEU_RS13445 or SEU_RS15970

17. Hydrolysis of Glycyl-L-tyrosine, EC 3.4.11.23
   Glycyl-L-tyrosine + Water ⇌ Glycine + L-tyrosine  (cytosol)
   Genes: SEU_RS13210 or SEU_RS13445 or SEU_RS15970

18. Gly-Cys aminopeptidase
   Gly-Cys + Water → L-cysteine + Glycine  (cytosol)
   Genes: SEU_RS13210 or SEU_RS13445 or SEU_RS15970

Genes: SEU_RS13210, SEU_RS13445, SEU_RS15970

Subsystem: Peptide metabolism